Fructose and mannose metabolism in Mycolicibacterium iranicum
Subsystem of 912594.4 (emmamglass/ProbioticsAndWomensHealth), a genome-scale metabolic model of Mycolicibacterium iranicum. It holds 16 reactions and 28 genes.
The model file names no subsystems; reactions are grouped by the subsystem or pathway that their identifiers have in BiGG, VMH, KEGG or MetaCyc, so a group may be only a fragment of its pathway.
The model names genes by KEGG entries, such as lpq:AF91_15385. These are probably homologs, not this organism's own genes.

1. Protein-N(pai)-phosphohistidine:sugar N(pai)-phosphotransferase, EC 2.7.1.69
   beta-D-Mannose + Protein N-pros-phosphohistidine ⇌ D-mannose-6-phosphate + Protein histidine  (cytosol)
   Genes: lpq:AF91_15385 or lzh:D1B17_12095

2. D-Mannose 6-phosphate 1,6-phosphomutase, EC 5.4.2.8
   D-Mannose1-phosphate ⇌ D-mannose-6-phosphate  (cytosol)
   Genes: mva:Mvan_1737

3. D-mannose-6-phosphate aldose-ketose-isomerase, EC 5.3.1.8
   D-mannose-6-phosphate ⇌ 6-O-phosphonato-beta-D-fructofuranose  (cytosol)
   Genes: mauu:NCTC10437_01446 or ase:ACPL_1061

4. ATP:D-fructose 6-phosphotransferase, EC 2.7.1.1, 2.7.1.4
   ATP + D-Fructose ⇌ ADP + H+ + 6-O-phosphonato-beta-D-fructofuranose  (cytosol)
   Genes: micg:GJV80_01630 or mauu:NCTC10437_04632

5. Diphosphate:Beta-D-Fructose-6-Phosphate 1-Phosphotransferase, EC 2.7.1.90
   PPi + 6-O-phosphonato-beta-D-fructofuranose ⇌ Phosphate + H+ + 1,6-di-O-phosphonato-beta-D-fructofuranose  (cytosol)
   Genes: mgi:Mflv_4245

6. Protein-N(pai)-phosphohistidine:sugar N(pai)-phosphotransferase, EC 2.7.1.69
   D-Fructose + Protein N-pros-phosphohistidine ⇌ D-fructose-1-phosphate + Protein histidine  (cytosol)
   Genes: mva:Mvan_0094

7. Fructose-1-Phosphate Kinase, EC 2.7.1.56
   D-fructose-1-phosphate + ATP ⇌ D-fructose-1,6-bisphosphate + ADP + H+  (cytosol)
   Genes: mauu:NCTC10437_00092 or mthn:4412656_04662

8. D-Fructose 1-phosphate D-glyceraldehyde-3-phosphate-lyase, EC 4.1.2.13
   D-fructose-1-phosphate ⇌ Glycerone-phosphate + D-Glyceraldehyde  (cytosol)
   Genes: msp:Mspyr1_28920 or mva:Mvan_0670

9. ATP:D-glyceraldehyde 3-phosphotransferase, EC 2.7.1.28
   ATP + D-Glyceraldehyde ⇌ ADP + H+ + Glyceraldehyde3-phosphate  (cytosol)
   Genes: smd:Smed_4228

10. Protein-N(pai)-phosphohistidine:sugar N(pai)-phosphotransferase, EC 2.7.1.69
   D-Mannitol + Protein N-pros-phosphohistidine ⇌ 1-O-phosphonato-D-mannitol + Protein histidine  (cytosol)
   Genes: dat:HRM2_08670 or mva:Mvan_5589

11. alpha-D-Glucose aldose-ketose-isomerase, EC 5.3.1.5
   ALPHA-D-GLUCOSE ⇌ D-Fructose  (cytosol)
   Genes: mauu:NCTC10437_05054

12. D-Glucitol:NAD+ 2-oxidoreductase, EC 1.1.1.124, 1.1.1.138, 1.1.1.14
   Sorbitol + NAD ⇌ NADH + H+ + D-Fructose  (cytosol)
   Genes: mva:Mvan_2240 or ypa:YPA_1997 or msp:Mspyr1_49630 or mphl:MPHLCCUG_01560

13. beta-D-Fructan fructohydrolase, EC 3.2.1.80
   Levan + H2O ⇌ D-Fructose  (cytosol)
   Genes: marf:CJ739_2575

14. D-Allose-6-Phosphate Aldose-Ketose-Isomerase, EC 5.3.1.-
   D-Allose 6-phosphate ⇌ Allulose 6-phosphate  (cytosol)
   Genes: mcb:Mycch_3016 or ahg:AHOG_15000 or mva:Mvan_4053 or snw:BBN63_33775

15. L-fucose:NAD+ 1-oxidoreductase, EC 1.1.1.122
   L-Fucose + NAD ⇌ L-Fucono-1,5-lactone + NADH + H+  (cytosol)
   Genes: mauu:NCTC10437_05038

16. Mannose-1-Phosphate Guanylyltransferase, EC 2.7.7.13
   GTP + D-Mannose1-phosphate → PPi + GDP-mannose  (cytosol)
   Genes: mauu:NCTC10437_01436

Genes: lpq:AF91_15385, lzh:D1B17_12095, mva:Mvan_1737, smd:Smed_4228, mauu:NCTC10437_00092, mthn:4412656_04662, mauu:NCTC10437_05054, mva:Mvan_2240, ypa:YPA_1997, msp:Mspyr1_49630, mphl:MPHLCCUG_01560, micg:GJV80_01630, mauu:NCTC10437_04632, mva:Mvan_0094, marf:CJ739_2575, mcb:Mycch_3016, ahg:AHOG_15000, mva:Mvan_4053, snw:BBN63_33775, mauu:NCTC10437_01446, ase:ACPL_1061, mauu:NCTC10437_05038, msp:Mspyr1_28920, mva:Mvan_0670, dat:HRM2_08670, mva:Mvan_5589, mgi:Mflv_4245, mauu:NCTC10437_01436